Generic genome-scale metabolic model of Homo sapiens (QuantitativeBiology/ai-hackathon-humangem): Protein assembly
Organism: Homo sapiens
24 reactions and 13 genes.

1. albumin (glycyl-tRNA(gly))
   1827 ATP + 13 glycyl-tRNA(gly) + 1828 H2O + 63 L-alanyl-tRNA(ala) + 27 L-arginyl-tRNA(arg) + 17 L-asparaginyl-tRNA(asn) + 36 L-aspartyl-tRNA(asp) + 35 L-cysteinyl-tRNA(cys) + 20 L-glutaminyl-tRNA(gln) + 62 L-glutamyl-tRNA(glu) + 16 L-histidyl-tRNA(his) + 9 L-isoleucyl-tRNA(ile) + 64 L-leucyl-tRNA(leu) + 60 L-lysyl-tRNA(lys) + 7 L-methionyl-tRNA(met) + 35 L-phenylalanyl-tRNA(phe) + 24 L-prolyl-tRNA(pro) + 28 L-seryl-tRNA(ser) + 29 L-threonyl-tRNA(thr) + 2 L-tryptophanyl-tRNA(trp) + 19 L-tyrosyl-tRNA(tyr) + 43 L-valyl-tRNA(val) => 1827 ADP + albumin + 2425 H+ + 1827 Pi + 63 tRNA(ala) + 27 tRNA(arg) + 17 tRNA(asn) + 36 tRNA(asp) + 35 tRNA(cys) + 20 tRNA(gln) + 62 tRNA(glu) + 13 tRNA(gly) + 16 tRNA(his) + 9 tRNA(ile) + 64 tRNA(leu) + 60 tRNA(lys) + 7 tRNA(met) + 35 tRNA(phe) + 24 tRNA(pro) + 28 tRNA(ser) + 29 tRNA(thr) + 2 tRNA(trp) + 19 tRNA(tyr) + 43 tRNA(val)  (cytosol)
   Genes: ALB

2. serpin (glycyl-tRNA(gly))
   1269 ATP + 16 glycyl-tRNA(gly) + 1270 H2O + 34 L-alanyl-tRNA(ala) + 16 L-arginyl-tRNA(arg) + 19 L-asparaginyl-tRNA(asn) + 25 L-aspartyl-tRNA(asp) + 3 L-cysteinyl-tRNA(cys) + 17 L-glutaminyl-tRNA(gln) + 29 L-glutamyl-tRNA(glu) + 9 L-histidyl-tRNA(his) + 20 L-isoleucyl-tRNA(ile) + 59 L-leucyl-tRNA(leu) + 26 L-lysyl-tRNA(lys) + 14 L-methionyl-tRNA(met) + 25 L-phenylalanyl-tRNA(phe) + 16 L-prolyl-tRNA(pro) + 30 L-seryl-tRNA(ser) + 29 L-threonyl-tRNA(thr) + 3 L-tryptophanyl-tRNA(trp) + 9 L-tyrosyl-tRNA(tyr) + 24 L-valyl-tRNA(val) => 1269 ADP + antichymotrypsin + 1680 H+ + 1269 Pi + 34 tRNA(ala) + 16 tRNA(arg) + 19 tRNA(asn) + 25 tRNA(asp) + 3 tRNA(cys) + 17 tRNA(gln) + 29 tRNA(glu) + 16 tRNA(gly) + 9 tRNA(his) + 20 tRNA(ile) + 59 tRNA(leu) + 26 tRNA(lys) + 14 tRNA(met) + 25 tRNA(phe) + 16 tRNA(pro) + 30 tRNA(ser) + 29 tRNA(thr) + 3 tRNA(trp) + 9 tRNA(tyr) + 24 tRNA(val)  (cytosol)
   Genes: SERPINA3

3. serpin (glycyl-tRNA(gly))
   1254 ATP + 24 glycyl-tRNA(gly) + 1255 H2O + 26 L-alanyl-tRNA(ala) + 7 L-arginyl-tRNA(arg) + 19 L-asparaginyl-tRNA(asn) + 24 L-aspartyl-tRNA(asp) + 3 L-cysteinyl-tRNA(cys) + 18 L-glutaminyl-tRNA(gln) + 32 L-glutamyl-tRNA(glu) + 13 L-histidyl-tRNA(his) + 20 L-isoleucyl-tRNA(ile) + 51 L-leucyl-tRNA(leu) + 34 L-lysyl-tRNA(lys) + 10 L-methionyl-tRNA(met) + 27 L-phenylalanyl-tRNA(phe) + 19 L-prolyl-tRNA(pro) + 25 L-seryl-tRNA(ser) + 30 L-threonyl-tRNA(thr) + 3 L-tryptophanyl-tRNA(trp) + 6 L-tyrosyl-tRNA(tyr) + 27 L-valyl-tRNA(val) => 1254 ADP + antitrypsin + 1657 H+ + 1254 Pi + 26 tRNA(ala) + 7 tRNA(arg) + 19 tRNA(asn) + 24 tRNA(asp) + 3 tRNA(cys) + 18 tRNA(gln) + 32 tRNA(glu) + 24 tRNA(gly) + 13 tRNA(his) + 20 tRNA(ile) + 51 tRNA(leu) + 34 tRNA(lys) + 10 tRNA(met) + 27 tRNA(phe) + 19 tRNA(pro) + 25 tRNA(ser) + 30 tRNA(thr) + 3 tRNA(trp) + 6 tRNA(tyr) + 27 tRNA(val)  (cytosol)
   Genes: SERPINA1

4. apolipoprotein B (glycyl-tRNA(gly))
   13683 ATP + 207 glycyl-tRNA(gly) + 13684 H2O + 275 L-alanyl-tRNA(ala) + 150 L-arginyl-tRNA(arg) + 247 L-asparaginyl-tRNA(asn) + 233 L-aspartyl-tRNA(asp) + 25 L-cysteinyl-tRNA(cys) + 230 L-glutaminyl-tRNA(gln) + 298 L-glutamyl-tRNA(glu) + 115 L-histidyl-tRNA(his) + 285 L-isoleucyl-tRNA(ile) + 533 L-leucyl-tRNA(leu) + 357 L-lysyl-tRNA(lys) + 79 L-methionyl-tRNA(met) + 224 L-phenylalanyl-tRNA(phe) + 171 L-prolyl-tRNA(pro) + 392 L-seryl-tRNA(ser) + 300 L-threonyl-tRNA(thr) + 37 L-tryptophanyl-tRNA(trp) + 151 L-tyrosyl-tRNA(tyr) + 252 L-valyl-tRNA(val) => 13683 ADP + apoB100 + 18220 H+ + 13683 Pi + 275 tRNA(ala) + 150 tRNA(arg) + 247 tRNA(asn) + 233 tRNA(asp) + 25 tRNA(cys) + 230 tRNA(gln) + 298 tRNA(glu) + 207 tRNA(gly) + 115 tRNA(his) + 285 tRNA(ile) + 533 tRNA(leu) + 357 tRNA(lys) + 79 tRNA(met) + 224 tRNA(phe) + 171 tRNA(pro) + 392 tRNA(ser) + 300 tRNA(thr) + 37 tRNA(trp) + 151 tRNA(tyr) + 252 tRNA(val)  (cytosol)
   Genes: APOB

5. glycyl-tRNA(gly) phosphorylation
   372 ATP + 6 glycyl-tRNA(gly) + 373 H2O + 11 L-alanyl-tRNA(ala) + 9 L-arginyl-tRNA(arg) + L-asparaginyl-tRNA(asn) + 8 L-aspartyl-tRNA(asp) + 2 L-cysteinyl-tRNA(cys) + 7 L-glutaminyl-tRNA(gln) + 5 L-glutamyl-tRNA(glu) + L-histidyl-tRNA(his) + 4 L-isoleucyl-tRNA(ile) + 20 L-leucyl-tRNA(leu) + 4 L-lysyl-tRNA(lys) + 5 L-methionyl-tRNA(met) + 3 L-phenylalanyl-tRNA(phe) + 9 L-prolyl-tRNA(pro) + 8 L-seryl-tRNA(ser) + 6 L-threonyl-tRNA(thr) + 4 L-tyrosyl-tRNA(tyr) + 11 L-valyl-tRNA(val) => 372 ADP + apo-[ACP] + 496 H+ + 372 Pi + 11 tRNA(ala) + 9 tRNA(arg) + tRNA(asn) + 8 tRNA(asp) + 2 tRNA(cys) + 7 tRNA(gln) + 5 tRNA(glu) + 6 tRNA(gly) + tRNA(his) + 4 tRNA(ile) + 20 tRNA(leu) + 4 tRNA(lys) + 5 tRNA(met) + 3 tRNA(phe) + 9 tRNA(pro) + 8 tRNA(ser) + 6 tRNA(thr) + 4 tRNA(tyr) + 11 tRNA(val)  (cytosol)

6. glycyl-tRNA(gly) phosphorylation
   261 ATP + 3 glycyl-tRNA(gly) + 262 H2O + 3 L-alanyl-tRNA(ala) + L-arginyl-tRNA(arg) + L-asparaginyl-tRNA(asn) + 13 L-aspartyl-tRNA(asp) + L-cysteinyl-tRNA(cys) + 3 L-glutaminyl-tRNA(gln) + 9 L-glutamyl-tRNA(glu) + L-histidyl-tRNA(his) + 8 L-isoleucyl-tRNA(ile) + 10 L-leucyl-tRNA(leu) + 7 L-lysyl-tRNA(lys) + 5 L-methionyl-tRNA(met) + 3 L-phenylalanyl-tRNA(phe) + 5 L-prolyl-tRNA(pro) + 3 L-seryl-tRNA(ser) + L-threonyl-tRNA(thr) + 4 L-tyrosyl-tRNA(tyr) + 6 L-valyl-tRNA(val) => 261 ADP + 334 H+ + mitoApo-[ACP] + 261 Pi + 3 tRNA(ala) + tRNA(arg) + tRNA(asn) + 13 tRNA(asp) + tRNA(cys) + 3 tRNA(gln) + 9 tRNA(glu) + 3 tRNA(gly) + tRNA(his) + 8 tRNA(ile) + 10 tRNA(leu) + 7 tRNA(lys) + 5 tRNA(met) + 3 tRNA(phe) + 5 tRNA(pro) + 3 tRNA(ser) + tRNA(thr) + 4 tRNA(tyr) + 6 tRNA(val)  (cytosol)

7. apolipoprotein C1 (glycyl-tRNA(gly))
   249 ATP + 3 glycyl-tRNA(gly) + 250 H2O + 5 L-alanyl-tRNA(ala) + 4 L-arginyl-tRNA(arg) + L-asparaginyl-tRNA(asn) + 4 L-aspartyl-tRNA(asp) + 3 L-glutaminyl-tRNA(gln) + 8 L-glutamyl-tRNA(glu) + 4 L-isoleucyl-tRNA(ile) + 12 L-leucyl-tRNA(leu) + 9 L-lysyl-tRNA(lys) + 2 L-methionyl-tRNA(met) + 4 L-phenylalanyl-tRNA(phe) + 4 L-prolyl-tRNA(pro) + 9 L-seryl-tRNA(ser) + 3 L-threonyl-tRNA(thr) + L-tryptophanyl-tRNA(trp) + 7 L-valyl-tRNA(val) => 249 ADP + apoC1 + 333 H+ + 249 Pi + 5 tRNA(ala) + 4 tRNA(arg) + tRNA(asn) + 4 tRNA(asp) + 3 tRNA(gln) + 8 tRNA(glu) + 3 tRNA(gly) + 4 tRNA(ile) + 12 tRNA(leu) + 9 tRNA(lys) + 2 tRNA(met) + 4 tRNA(phe) + 4 tRNA(pro) + 9 tRNA(ser) + 3 tRNA(thr) + tRNA(trp) + 7 tRNA(val)  (cytosol)
   Genes: APOC1

8. apolipoprotein C2 (glycyl-tRNA(gly))
   303 ATP + 5 glycyl-tRNA(gly) + 304 H2O + 7 L-alanyl-tRNA(ala) + 2 L-arginyl-tRNA(arg) + L-asparaginyl-tRNA(asn) + 4 L-aspartyl-tRNA(asp) + 8 L-glutaminyl-tRNA(gln) + 8 L-glutamyl-tRNA(glu) + L-isoleucyl-tRNA(ile) + 15 L-leucyl-tRNA(leu) + 6 L-lysyl-tRNA(lys) + 3 L-methionyl-tRNA(met) + 4 L-phenylalanyl-tRNA(phe) + 5 L-prolyl-tRNA(pro) + 9 L-seryl-tRNA(ser) + 10 L-threonyl-tRNA(thr) + L-tryptophanyl-tRNA(trp) + 5 L-tyrosyl-tRNA(tyr) + 7 L-valyl-tRNA(val) => 303 ADP + apoC2 + 400 H+ + 303 Pi + 7 tRNA(ala) + 2 tRNA(arg) + tRNA(asn) + 4 tRNA(asp) + 8 tRNA(gln) + 8 tRNA(glu) + 5 tRNA(gly) + tRNA(ile) + 15 tRNA(leu) + 6 tRNA(lys) + 3 tRNA(met) + 4 tRNA(phe) + 5 tRNA(pro) + 9 tRNA(ser) + 10 tRNA(thr) + tRNA(trp) + 5 tRNA(tyr) + 7 tRNA(val)  (cytosol)
   Genes: APOC2

9. apolipoprotein C3 (glycyl-tRNA(gly))
   297 ATP + 3 glycyl-tRNA(gly) + 298 H2O + 15 L-alanyl-tRNA(ala) + 4 L-arginyl-tRNA(arg) + 7 L-aspartyl-tRNA(asp) + 6 L-glutaminyl-tRNA(gln) + 5 L-glutamyl-tRNA(glu) + L-histidyl-tRNA(his) + 11 L-leucyl-tRNA(leu) + 6 L-lysyl-tRNA(lys) + 3 L-methionyl-tRNA(met) + 4 L-phenylalanyl-tRNA(phe) + 3 L-prolyl-tRNA(pro) + 12 L-seryl-tRNA(ser) + 5 L-threonyl-tRNA(thr) + 3 L-tryptophanyl-tRNA(trp) + 2 L-tyrosyl-tRNA(tyr) + 9 L-valyl-tRNA(val) => 297 ADP + apoC3 + 394 H+ + 297 Pi + 15 tRNA(ala) + 4 tRNA(arg) + 7 tRNA(asp) + 6 tRNA(gln) + 5 tRNA(glu) + 3 tRNA(gly) + tRNA(his) + 11 tRNA(leu) + 6 tRNA(lys) + 3 tRNA(met) + 4 tRNA(phe) + 3 tRNA(pro) + 12 tRNA(ser) + 5 tRNA(thr) + 3 tRNA(trp) + 2 tRNA(tyr) + 9 tRNA(val)  (cytosol)
   Genes: APOC3

10. fibrinogen alpha chain (glycyl-tRNA(gly))
   8022 ATP + 262 glycyl-tRNA(gly) + 8023 H2O + 134 L-alanyl-tRNA(ala) + 134 L-arginyl-tRNA(arg) + 138 L-asparaginyl-tRNA(asn) + 176 L-aspartyl-tRNA(asp) + 48 L-cysteinyl-tRNA(cys) + 110 L-glutaminyl-tRNA(gln) + 186 L-glutamyl-tRNA(glu) + 62 L-histidyl-tRNA(his) + 104 L-isoleucyl-tRNA(ile) + 166 L-leucyl-tRNA(leu) + 154 L-lysyl-tRNA(lys) + 48 L-methionyl-tRNA(met) + 98 L-phenylalanyl-tRNA(phe) + 114 L-prolyl-tRNA(pro) + 278 L-seryl-tRNA(ser) + 182 L-threonyl-tRNA(thr) + 60 L-tryptophanyl-tRNA(trp) + 98 L-tyrosyl-tRNA(tyr) + 122 L-valyl-tRNA(val) => 8022 ADP + fibrinogen + 10622 H+ + 8022 Pi + 134 tRNA(ala) + 134 tRNA(arg) + 138 tRNA(asn) + 176 tRNA(asp) + 48 tRNA(cys) + 110 tRNA(gln) + 186 tRNA(glu) + 262 tRNA(gly) + 62 tRNA(his) + 104 tRNA(ile) + 166 tRNA(leu) + 154 tRNA(lys) + 48 tRNA(met) + 98 tRNA(phe) + 114 tRNA(pro) + 278 tRNA(ser) + 182 tRNA(thr) + 60 tRNA(trp) + 98 tRNA(tyr) + 122 tRNA(val)  (cytosol)
   Genes: FGA

11. glycyl-tRNA(gly) phosphorylation
   1218 ATP + 31 glycyl-tRNA(gly) + 1219 H2O + 30 L-alanyl-tRNA(ala) + 9 L-arginyl-tRNA(arg) + 21 L-asparaginyl-tRNA(asn) + 25 L-aspartyl-tRNA(asp) + 12 L-cysteinyl-tRNA(cys) + 17 L-glutaminyl-tRNA(gln) + 25 L-glutamyl-tRNA(glu) + 13 L-histidyl-tRNA(his) + 18 L-isoleucyl-tRNA(ile) + 31 L-leucyl-tRNA(leu) + 35 L-lysyl-tRNA(lys) + 5 L-methionyl-tRNA(met) + 8 L-phenylalanyl-tRNA(phe) + 21 L-prolyl-tRNA(pro) + 18 L-seryl-tRNA(ser) + 22 L-threonyl-tRNA(thr) + 8 L-tryptophanyl-tRNA(trp) + 21 L-tyrosyl-tRNA(tyr) + 36 L-valyl-tRNA(val) => 1218 ADP + 1618 H+ + haptoglobin + 1218 Pi + 30 tRNA(ala) + 9 tRNA(arg) + 21 tRNA(asn) + 25 tRNA(asp) + 12 tRNA(cys) + 17 tRNA(gln) + 25 tRNA(glu) + 31 tRNA(gly) + 13 tRNA(his) + 18 tRNA(ile) + 31 tRNA(leu) + 35 tRNA(lys) + 5 tRNA(met) + 8 tRNA(phe) + 21 tRNA(pro) + 18 tRNA(ser) + 22 tRNA(thr) + 8 tRNA(trp) + 21 tRNA(tyr) + 36 tRNA(val)  (cytosol)

12. plasminogen (glycyl-tRNA(gly)), EC 3.4.21.7
   2430 ATP + 62 glycyl-tRNA(gly) + 2431 H2O + 37 L-alanyl-tRNA(ala) + 42 L-arginyl-tRNA(arg) + 40 L-asparaginyl-tRNA(asn) + 36 L-aspartyl-tRNA(asp) + 48 L-cysteinyl-tRNA(cys) + 31 L-glutaminyl-tRNA(gln) + 56 L-glutamyl-tRNA(glu) + 24 L-histidyl-tRNA(his) + 22 L-isoleucyl-tRNA(ile) + 48 L-leucyl-tRNA(leu) + 49 L-lysyl-tRNA(lys) + 11 L-methionyl-tRNA(met) + 21 L-phenylalanyl-tRNA(phe) + 69 L-prolyl-tRNA(pro) + 56 L-seryl-tRNA(ser) + 61 L-threonyl-tRNA(thr) + 19 L-tryptophanyl-tRNA(trp) + 30 L-tyrosyl-tRNA(tyr) + 48 L-valyl-tRNA(val) => 2430 ADP + 3239 H+ + 2430 Pi + plasminogen + 37 tRNA(ala) + 42 tRNA(arg) + 40 tRNA(asn) + 36 tRNA(asp) + 48 tRNA(cys) + 31 tRNA(gln) + 56 tRNA(glu) + 62 tRNA(gly) + 24 tRNA(his) + 22 tRNA(ile) + 48 tRNA(leu) + 49 tRNA(lys) + 11 tRNA(met) + 21 tRNA(phe) + 69 tRNA(pro) + 56 tRNA(ser) + 61 tRNA(thr) + 19 tRNA(trp) + 30 tRNA(tyr) + 48 tRNA(val)  (cytosol)
   Genes: PLG

13. coagulation factor II, thrombin (glycyl-tRNA(gly)), EC 3.4.21.5
   1866 ATP + 49 glycyl-tRNA(gly) + 1867 H2O + 42 L-alanyl-tRNA(ala) + 44 L-arginyl-tRNA(arg) + 25 L-asparaginyl-tRNA(asn) + 35 L-aspartyl-tRNA(asp) + 26 L-cysteinyl-tRNA(cys) + 26 L-glutaminyl-tRNA(gln) + 51 L-glutamyl-tRNA(glu) + 13 L-histidyl-tRNA(his) + 22 L-isoleucyl-tRNA(ile) + 51 L-leucyl-tRNA(leu) + 29 L-lysyl-tRNA(lys) + 9 L-methionyl-tRNA(met) + 21 L-phenylalanyl-tRNA(phe) + 33 L-prolyl-tRNA(pro) + 38 L-seryl-tRNA(ser) + 36 L-threonyl-tRNA(thr) + 14 L-tryptophanyl-tRNA(trp) + 21 L-tyrosyl-tRNA(tyr) + 37 L-valyl-tRNA(val) => 1866 ADP + 2475 H+ + 1866 Pi + prothrombin + 42 tRNA(ala) + 44 tRNA(arg) + 25 tRNA(asn) + 35 tRNA(asp) + 26 tRNA(cys) + 26 tRNA(gln) + 51 tRNA(glu) + 49 tRNA(gly) + 13 tRNA(his) + 22 tRNA(ile) + 51 tRNA(leu) + 29 tRNA(lys) + 9 tRNA(met) + 21 tRNA(phe) + 33 tRNA(pro) + 38 tRNA(ser) + 36 tRNA(thr) + 14 tRNA(trp) + 21 tRNA(tyr) + 37 tRNA(val)  (cytosol)
   Genes: F2

14. transferrin receptor (glycyl-tRNA(gly))
   2094 ATP + 52 glycyl-tRNA(gly) + 2095 H2O + 61 L-alanyl-tRNA(ala) + 27 L-arginyl-tRNA(arg) + 34 L-asparaginyl-tRNA(asn) + 45 L-aspartyl-tRNA(asp) + 40 L-cysteinyl-tRNA(cys) + 17 L-glutaminyl-tRNA(gln) + 42 L-glutamyl-tRNA(glu) + 19 L-histidyl-tRNA(his) + 15 L-isoleucyl-tRNA(ile) + 65 L-leucyl-tRNA(leu) + 58 L-lysyl-tRNA(lys) + 10 L-methionyl-tRNA(met) + 28 L-phenylalanyl-tRNA(phe) + 32 L-prolyl-tRNA(pro) + 41 L-seryl-tRNA(ser) + 30 L-threonyl-tRNA(thr) + 8 L-tryptophanyl-tRNA(trp) + 26 L-tyrosyl-tRNA(tyr) + 48 L-valyl-tRNA(val) => MAM00186c + 2094 ADP + 2790 H+ + 2094 Pi + 61 tRNA(ala) + 27 tRNA(arg) + 34 tRNA(asn) + 45 tRNA(asp) + 40 tRNA(cys) + 17 tRNA(gln) + 42 tRNA(glu) + 52 tRNA(gly) + 19 tRNA(his) + 15 tRNA(ile) + 65 tRNA(leu) + 58 tRNA(lys) + 10 tRNA(met) + 28 tRNA(phe) + 32 tRNA(pro) + 41 tRNA(ser) + 30 tRNA(thr) + 8 tRNA(trp) + 26 tRNA(tyr) + 48 tRNA(val)  (cytosol)
   Genes: TFRC

15. apolipoprotein E (glycyl-tRNA(gly))
   951 ATP + 18 glycyl-tRNA(gly) + 952 H2O + 39 L-alanyl-tRNA(ala) + 34 L-arginyl-tRNA(arg) + L-asparaginyl-tRNA(asn) + 11 L-aspartyl-tRNA(asp) + 2 L-cysteinyl-tRNA(cys) + 32 L-glutaminyl-tRNA(gln) + 40 L-glutamyl-tRNA(glu) + 2 L-histidyl-tRNA(his) + 2 L-isoleucyl-tRNA(ile) + 41 L-leucyl-tRNA(leu) + 13 L-lysyl-tRNA(lys) + 8 L-methionyl-tRNA(met) + 4 L-phenylalanyl-tRNA(phe) + 8 L-prolyl-tRNA(pro) + 14 L-seryl-tRNA(ser) + 12 L-threonyl-tRNA(thr) + 8 L-tryptophanyl-tRNA(trp) + 4 L-tyrosyl-tRNA(tyr) + 24 L-valyl-tRNA(val) => 951 ADP + apoE + 1264 H+ + 951 Pi + 39 tRNA(ala) + 34 tRNA(arg) + tRNA(asn) + 11 tRNA(asp) + 2 tRNA(cys) + 32 tRNA(gln) + 40 tRNA(glu) + 18 tRNA(gly) + 2 tRNA(his) + 2 tRNA(ile) + 41 tRNA(leu) + 13 tRNA(lys) + 8 tRNA(met) + 4 tRNA(phe) + 8 tRNA(pro) + 14 tRNA(ser) + 12 tRNA(thr) + 8 tRNA(trp) + 4 tRNA(tyr) + 24 tRNA(val)  (cytosol)
   Genes: APOE

16. bone morphogenetic protein (glycyl-tRNA(gly)), EC 3.4.24.19
   801 ATP + 11 glycyl-tRNA(gly) + 802 H2O + 23 L-alanyl-tRNA(ala) + 17 L-arginyl-tRNA(arg) + 5 L-asparaginyl-tRNA(asn) + 16 L-aspartyl-tRNA(asp) + 19 L-glutaminyl-tRNA(gln) + 30 L-glutamyl-tRNA(glu) + 6 L-histidyl-tRNA(his) + 41 L-leucyl-tRNA(leu) + 22 L-lysyl-tRNA(lys) + 4 L-methionyl-tRNA(met) + 8 L-phenylalanyl-tRNA(phe) + 10 L-prolyl-tRNA(pro) + 16 L-seryl-tRNA(ser) + 12 L-threonyl-tRNA(thr) + 5 L-tryptophanyl-tRNA(trp) + 7 L-tyrosyl-tRNA(tyr) + 15 L-valyl-tRNA(val) => 801 ADP + apoA1 + 1061 H+ + 801 Pi + 23 tRNA(ala) + 17 tRNA(arg) + 5 tRNA(asn) + 16 tRNA(asp) + 19 tRNA(gln) + 30 tRNA(glu) + 11 tRNA(gly) + 6 tRNA(his) + 41 tRNA(leu) + 22 tRNA(lys) + 4 tRNA(met) + 8 tRNA(phe) + 10 tRNA(pro) + 16 tRNA(ser) + 12 tRNA(thr) + 5 tRNA(trp) + 7 tRNA(tyr) + 15 tRNA(val)  (cytosol)
   Genes: BMP1

17. glycyl-tRNA(gly) phosphorylation
   315 ATP + 5 glycyl-tRNA(gly) + 316 H2O + 8 L-alanyl-tRNA(ala) + 3 L-asparaginyl-tRNA(asn) + 7 L-aspartyl-tRNA(asp) + 5 L-cysteinyl-tRNA(cys) + 5 L-glutaminyl-tRNA(gln) + 10 L-glutamyl-tRNA(glu) + L-histidyl-tRNA(his) + 4 L-isoleucyl-tRNA(ile) + 6 L-leucyl-tRNA(leu) + 12 L-lysyl-tRNA(lys) + 3 L-methionyl-tRNA(met) + 9 L-phenylalanyl-tRNA(phe) + 3 L-prolyl-tRNA(pro) + 7 L-seryl-tRNA(ser) + 4 L-threonyl-tRNA(thr) + L-tryptophanyl-tRNA(trp) + L-tyrosyl-tRNA(tyr) + 11 L-valyl-tRNA(val) => 315 ADP + 415 H+ + 315 Pi + thioredoxin + 8 tRNA(ala) + 3 tRNA(asn) + 7 tRNA(asp) + 5 tRNA(cys) + 5 tRNA(gln) + 10 tRNA(glu) + 5 tRNA(gly) + tRNA(his) + 4 tRNA(ile) + 6 tRNA(leu) + 12 tRNA(lys) + 3 tRNA(met) + 9 tRNA(phe) + 3 tRNA(pro) + 7 tRNA(ser) + 4 tRNA(thr) + tRNA(trp) + tRNA(tyr) + 11 tRNA(val)  (cytosol)
   Evidence: PMID 14702039, 15164053, 16097034, 1874447, 1998498, 2176490, 2785919, 3170595

18. glycyl-tRNA(gly) phosphorylation
   498 ATP + 10 glycyl-tRNA(gly) + 499 H2O + 11 L-alanyl-tRNA(ala) + 9 L-arginyl-tRNA(arg) + 4 L-asparaginyl-tRNA(asn) + 12 L-aspartyl-tRNA(asp) + 3 L-cysteinyl-tRNA(cys) + 10 L-glutaminyl-tRNA(gln) + 6 L-glutamyl-tRNA(glu) + 3 L-histidyl-tRNA(his) + 9 L-isoleucyl-tRNA(ile) + 15 L-leucyl-tRNA(leu) + 11 L-lysyl-tRNA(lys) + 4 L-methionyl-tRNA(met) + 6 L-phenylalanyl-tRNA(phe) + 12 L-prolyl-tRNA(pro) + 8 L-seryl-tRNA(ser) + 12 L-threonyl-tRNA(thr) + 2 L-tryptophanyl-tRNA(trp) + 2 L-tyrosyl-tRNA(tyr) + 17 L-valyl-tRNA(val) => 498 ADP + 666 H+ + mitothioredoxin + 498 Pi + 11 tRNA(ala) + 9 tRNA(arg) + 4 tRNA(asn) + 12 tRNA(asp) + 3 tRNA(cys) + 10 tRNA(gln) + 6 tRNA(glu) + 10 tRNA(gly) + 3 tRNA(his) + 9 tRNA(ile) + 15 tRNA(leu) + 11 tRNA(lys) + 4 tRNA(met) + 6 tRNA(phe) + 12 tRNA(pro) + 8 tRNA(ser) + 12 tRNA(thr) + 2 tRNA(trp) + 2 tRNA(tyr) + 17 tRNA(val)  (cytosol)
   Evidence: PMID 10591208, 12032145, 12080052, 15461802, 15489334, 16195549

19. glycyl-tRNA(gly) phosphorylation
   855 ATP + 21 glycyl-tRNA(gly) + 856 H2O + 21 L-alanyl-tRNA(ala) + 20 L-arginyl-tRNA(arg) + 11 L-asparaginyl-tRNA(asn) + 10 L-aspartyl-tRNA(asp) + 5 L-cysteinyl-tRNA(cys) + 17 L-glutaminyl-tRNA(gln) + 22 L-glutamyl-tRNA(glu) + 6 L-histidyl-tRNA(his) + 10 L-isoleucyl-tRNA(ile) + 31 L-leucyl-tRNA(leu) + 19 L-lysyl-tRNA(lys) + 12 L-methionyl-tRNA(met) + 6 L-phenylalanyl-tRNA(phe) + 12 L-prolyl-tRNA(pro) + 20 L-seryl-tRNA(ser) + 12 L-threonyl-tRNA(thr) + 5 L-tryptophanyl-tRNA(trp) + 4 L-tyrosyl-tRNA(tyr) + 21 L-valyl-tRNA(val) => 855 ADP + 1147 H+ + 855 Pi + STAR + 21 tRNA(ala) + 20 tRNA(arg) + 11 tRNA(asn) + 10 tRNA(asp) + 5 tRNA(cys) + 17 tRNA(gln) + 22 tRNA(glu) + 21 tRNA(gly) + 6 tRNA(his) + 10 tRNA(ile) + 31 tRNA(leu) + 19 tRNA(lys) + 12 tRNA(met) + 6 tRNA(phe) + 12 tRNA(pro) + 20 tRNA(ser) + 12 tRNA(thr) + 5 tRNA(trp) + 4 tRNA(tyr) + 21 tRNA(val)  (cytosol)

20. glycyl-tRNA(gly) phosphorylation
   579 ATP + 13 glycyl-tRNA(gly) + 580 H2O + 10 L-alanyl-tRNA(ala) + 4 L-arginyl-tRNA(arg) + 3 L-asparaginyl-tRNA(asn) + 9 L-aspartyl-tRNA(asp) + 8 L-cysteinyl-tRNA(cys) + 4 L-glutaminyl-tRNA(gln) + 11 L-glutamyl-tRNA(glu) + 3 L-histidyl-tRNA(his) + 12 L-isoleucyl-tRNA(ile) + 28 L-leucyl-tRNA(leu) + 11 L-lysyl-tRNA(lys) + 4 L-methionyl-tRNA(met) + 5 L-phenylalanyl-tRNA(phe) + 19 L-prolyl-tRNA(pro) + 20 L-seryl-tRNA(ser) + 10 L-threonyl-tRNA(thr) + 3 L-tryptophanyl-tRNA(trp) + 4 L-tyrosyl-tRNA(tyr) + 12 L-valyl-tRNA(val) => 579 ADP + GM2A + 767 H+ + 579 Pi + 10 tRNA(ala) + 4 tRNA(arg) + 3 tRNA(asn) + 9 tRNA(asp) + 8 tRNA(cys) + 4 tRNA(gln) + 11 tRNA(glu) + 13 tRNA(gly) + 3 tRNA(his) + 12 tRNA(ile) + 28 tRNA(leu) + 11 tRNA(lys) + 4 tRNA(met) + 5 tRNA(phe) + 19 tRNA(pro) + 20 tRNA(ser) + 10 tRNA(thr) + 3 tRNA(trp) + 4 tRNA(tyr) + 12 tRNA(val)  (cytosol)

21. glycyl-tRNA(gly) phosphorylation
   975 ATP + 28 glycyl-tRNA(gly) + 976 H2O + 38 L-alanyl-tRNA(ala) + 23 L-arginyl-tRNA(arg) + 5 L-asparaginyl-tRNA(asn) + 14 L-aspartyl-tRNA(asp) + 6 L-cysteinyl-tRNA(cys) + 7 L-glutaminyl-tRNA(gln) + 15 L-glutamyl-tRNA(glu) + 10 L-histidyl-tRNA(his) + 6 L-isoleucyl-tRNA(ile) + 37 L-leucyl-tRNA(leu) + 14 L-lysyl-tRNA(lys) + 14 L-methionyl-tRNA(met) + 10 L-phenylalanyl-tRNA(phe) + 26 L-prolyl-tRNA(pro) + 25 L-seryl-tRNA(ser) + 10 L-threonyl-tRNA(thr) + 3 L-tryptophanyl-tRNA(trp) + 14 L-tyrosyl-tRNA(tyr) + 20 L-valyl-tRNA(val) => 975 ADP + apocytochrome-C + 1308 H+ + 975 Pi + 38 tRNA(ala) + 23 tRNA(arg) + 5 tRNA(asn) + 14 tRNA(asp) + 6 tRNA(cys) + 7 tRNA(gln) + 15 tRNA(glu) + 28 tRNA(gly) + 10 tRNA(his) + 6 tRNA(ile) + 37 tRNA(leu) + 14 tRNA(lys) + 14 tRNA(met) + 10 tRNA(phe) + 26 tRNA(pro) + 25 tRNA(ser) + 10 tRNA(thr) + 3 tRNA(trp) + 14 tRNA(tyr) + 20 tRNA(val)  (cytosol)

22. glycyl-tRNA(gly) phosphorylation
   1050 ATP + 18 glycyl-tRNA(gly) + 1051 H2O + 22 L-alanyl-tRNA(ala) + 12 L-arginyl-tRNA(arg) + 12 L-asparaginyl-tRNA(asn) + 26 L-aspartyl-tRNA(asp) + 6 L-cysteinyl-tRNA(cys) + 14 L-glutaminyl-tRNA(gln) + 15 L-glutamyl-tRNA(glu) + 9 L-histidyl-tRNA(his) + 12 L-isoleucyl-tRNA(ile) + 39 L-leucyl-tRNA(leu) + 18 L-lysyl-tRNA(lys) + 8 L-methionyl-tRNA(met) + 20 L-phenylalanyl-tRNA(phe) + 15 L-prolyl-tRNA(pro) + 31 L-seryl-tRNA(ser) + 25 L-threonyl-tRNA(thr) + 7 L-tryptophanyl-tRNA(trp) + 13 L-tyrosyl-tRNA(tyr) + 28 L-valyl-tRNA(val) => 1050 ADP + glycogenin + 1389 H+ + 1050 Pi + 22 tRNA(ala) + 12 tRNA(arg) + 12 tRNA(asn) + 26 tRNA(asp) + 6 tRNA(cys) + 14 tRNA(gln) + 15 tRNA(glu) + 18 tRNA(gly) + 9 tRNA(his) + 12 tRNA(ile) + 39 tRNA(leu) + 18 tRNA(lys) + 8 tRNA(met) + 20 tRNA(phe) + 15 tRNA(pro) + 31 tRNA(ser) + 25 tRNA(thr) + 7 tRNA(trp) + 13 tRNA(tyr) + 28 tRNA(val)  (cytosol)
   Evidence: PMID 10395894, 10721716, 15489334, 8602861, 8661012

23. glycyl-tRNA(gly) phosphorylation
   1425 ATP + 32 glycyl-tRNA(gly) + 1426 H2O + 34 L-alanyl-tRNA(ala) + 22 L-arginyl-tRNA(arg) + 20 L-asparaginyl-tRNA(asn) + 22 L-aspartyl-tRNA(asp) + 10 L-cysteinyl-tRNA(cys) + 13 L-glutaminyl-tRNA(gln) + 31 L-glutamyl-tRNA(glu) + 16 L-histidyl-tRNA(his) + 25 L-isoleucyl-tRNA(ile) + 38 L-leucyl-tRNA(leu) + 35 L-lysyl-tRNA(lys) + 7 L-methionyl-tRNA(met) + 21 L-phenylalanyl-tRNA(phe) + 20 L-prolyl-tRNA(pro) + 43 L-seryl-tRNA(ser) + 25 L-threonyl-tRNA(thr) + 9 L-tryptophanyl-tRNA(trp) + 17 L-tyrosyl-tRNA(tyr) + 35 L-valyl-tRNA(val) => 1425 ADP + 1904 H+ + LPL + 1425 Pi + 34 tRNA(ala) + 22 tRNA(arg) + 20 tRNA(asn) + 22 tRNA(asp) + 10 tRNA(cys) + 13 tRNA(gln) + 31 tRNA(glu) + 32 tRNA(gly) + 16 tRNA(his) + 25 tRNA(ile) + 38 tRNA(leu) + 35 tRNA(lys) + 7 tRNA(met) + 21 tRNA(phe) + 20 tRNA(pro) + 43 tRNA(ser) + 25 tRNA(thr) + 9 tRNA(trp) + 17 tRNA(tyr) + 35 tRNA(val)  (cytosol)

24. PROTEIN_BS
   0.6 alanine + 0.377 arginine + 0.2881 asparagine + 0.359 aspartate + 0.145 cysteine + 0.386 glutamate + 0.322 glutamine + 0.538 glycine + 0.143 histidine + 0.324 isoleucine + 0.564 leucine + 0.57 lysine + 0.138 methionine + 0.219 phenylalanine + 0.313 proline + 0.43 serine + 0.386 threonine + 0.044 tryptophan + 0.182 tyrosine + 0.416 valine => [protein]  (cytosol)